A KEGG organism pathway
Organism: Rhodococcus sp. M8-50 (Prokaryotes > Bacteria > Actinomycetota > Rhodococcus)
Derived from the reference map by orthology, which does not show that the pathway is active here.
Only part of this genome's gene assignments is listed here. (part 2 of 2)

## Further reactions
* Isocitrate <=> Glyoxylate. Isocitrate <=> Succinate + Glyoxylate (R00479, EC 4.1.3.1). Catalysed by isocitrate/methylisocitrate lyase: aceA (QWW67_09540).
* 3-Phospho-D-glycerate <=> 3-Phosphonooxypyruvate. 3-Phospho-D-glycerate + NAD+ <=> 3-Phosphonooxypyruvate + NADH + H+ (R01513, EC 1.1.1.95). Catalysed by D-3-phosphoglycerate dehydrogenase / 2-oxoglutarate reductase: serA (QWW67_06085).
* D-Fructose 6-phosphate <=> D-Fructose 1,6-bisphosphate. Diphosphate + D-Fructose 6-phosphate <=> Orthophosphate + D-Fructose 1,6-bisphosphate (R00764, EC 2.7.1.90). Catalysed by ATP-dependent phosphofructokinase / diphosphate-dependent phosphofructokinase: QWW67_06145.
* L-Serine <=> O-Acetyl-L-serine. L-Serine + Acetyl-CoA <=> O-Acetyl-L-serine + CoA (R00586, EC 2.3.1.30). Catalysed by serine O-acetyltransferase: QWW67_25055.
* L-Serine <=> 5,10-Methylenetetrahydromethanopterin. L-Serine + 5,6,7,8-Tetrahydromethanopterin <=> 5,10-Methylenetetrahydromethanopterin + Glycine + H2O (R09099, EC 2.1.2.1). Catalysed by glycine hydroxymethyltransferase: glyA.
* 2-Phospho-D-glycerate <=> 3-Phospho-D-glycerate (R01518, EC 5.4.2.11). Catalysed by 2,3-bisphosphoglycerate-dependent phosphoglycerate mutase: QWW67_09150.
* alpha-D-Glucose 6-phosphate <=> beta-D-Fructose 6-phosphate (R02740, EC 5.3.1.9). Catalysed by glucose-6-phosphate isomerase: pgi.
* Toluate <=> cis-1,2-Dihydroxy-4-methylcyclohexa-3,5-diene-1-carboxylate. Toluate + Oxygen + NADPH + H+ <=> cis-1,2-Dihydroxy-4-methylcyclohexa-3,5-diene-1-carboxylate + NADP+ (R05291, EC 1.14.12.-). Catalysed by benzoate/toluate 1,2-dioxygenase subunit alpha: benA; benzoate/toluate 1,2-dioxygenase subunit beta: benB; benzoate/toluate 1,2-dioxygenase reductase component: benC.
* cis-1,2-Dihydroxy-4-methylcyclohexa-3,5-diene-1-carboxylate <=> 4-Methylcatechol. cis-1,2-Dihydroxy-4-methylcyclohexa-3,5-diene-1-carboxylate + NADP+ <=> 4-Methylcatechol + CO2 + NADPH + H+ (R05293, EC 1.3.1.67). Catalysed by dihydroxycyclohexadiene carboxylate dehydrogenase: QWW67_14930.
* 3,4-Dihydroxybenzoate <=> 3-Carboxy-cis,cis-muconate. 3,4-Dihydroxybenzoate + Oxygen <=> 3-Carboxy-cis,cis-muconate (R01631, EC 1.13.11.3). Catalysed by protocatechuate 3,4-dioxygenase, alpha subunit: pcaG (QWW67_01010), pcaG (QWW67_14710); protocatechuate 3,4-dioxygenase, beta subunit: pcaH (QWW67_01015), pcaH (QWW67_14705).
* Benzoate <=> (1R,6S)-1,6-Dihydroxycyclohexa-2,4-diene-1-carboxylate. Benzoate + NADPH + H+ + Oxygen <=> (1R,6S)-1,6-Dihydroxycyclohexa-2,4-diene-1-carboxylate + NADP+ (R05622, EC 1.14.12.10). Catalysed by benzoate/toluate 1,2-dioxygenase subunit alpha: benA; benzoate/toluate 1,2-dioxygenase subunit beta: benB; benzoate/toluate 1,2-dioxygenase reductase component: benC.
* Formaldehyde <=> Formate. 2 Formaldehyde + H2O <=> Formate + Methanol (R00614, EC 1.2.98.1). Catalysed by formaldehyde dismutase / methanol dehydrogenase: mdo (QWW67_08435).
* Ectoine <=> 5-Hydroxyectoine. Ectoine + 2-Oxoglutarate + Oxygen <=> 5-Hydroxyectoine + Succinate + CO2 (R08050, EC 1.14.11.55). Catalysed by ectoine hydroxylase: thpD (QWW67_23525).
* 3-Hydroxypimeloyl-CoA <=> 3-Oxopimeloyl-CoA. 3-Hydroxypimeloyl-CoA + NAD+ <=> 3-Oxopimeloyl-CoA + NADH + H+ (R05305, EC 1.1.1.35). Catalysed by 3-hydroxyacyl-CoA dehydrogenase / enoyl-CoA hydratase / 3-hydroxybutyryl-CoA epimerase: QWW67_19590.
* 3-Oxopimeloyl-CoA <=> Glutaryl-CoA. 3-Oxopimeloyl-CoA + CoA <=> Glutaryl-CoA + Acetyl-CoA (R05586, EC 2.3.1.16). Catalysed by acetyl-CoA acyltransferase: QWW67_21385.
* Urate <=> 5-Hydroxyisourate. Urate + Oxygen + H2O <=> 5-Hydroxyisourate + Hydrogen peroxide (R02106, EC 1.7.3.3). Catalysed by urate oxidase: pucL (QWW67_16000).
* 5-Hydroxyisourate <=> 5-Hydroxy-2-oxo-4-ureido-2,5-dihydro-1H-imidazole-5-carboxylate. 5-Hydroxyisourate + H2O <=> 5-Hydroxy-2-oxo-4-ureido-2,5-dihydro-1H-imidazole-5-carboxylate (R06601, EC 3.5.2.17). Catalysed by 5-hydroxyisourate hydrolase: uraH (QWW67_16005).
* (S)-Allantoin <=> Allantoate. (S)-Allantoin + H2O <=> Allantoate (R02425, EC 3.5.2.5). Catalysed by allantoinase: allB (QWW67_15895).
* Allantoate <=> (S)-Ureidoglycolate + Urea. Allantoate + H2O <=> (S)-Ureidoglycolate + Urea (R02422, EC 3.5.3.4). Catalysed by allantoicase: alc (QWW67_15900).
* Ammonia <=> L-Glutamine. ATP + L-Glutamate + Ammonia <=> ADP + Orthophosphate + L-Glutamine (R00253, EC 6.3.1.2). Catalysed by glutamine synthetase: glnA (QWW67_05375).
* 1,3,7-Trimethyluric acid <=> 3,6,8-Trimethylallantoin. 1,3,7-Trimethyluric acid + Oxygen + 2 H2O <=> 3,6,8-Trimethylallantoin + CO2 + Hydrogen peroxide (R07981, EC 1.7.3.3). Catalysed by urate oxidase: pucL.
* Acrylic acid <=> Acrylamide. Acrylic acid + Ammonia <=> Acrylamide + H2O (R05551, EC 3.5.1.4). Catalysed by amidase: QWW67_28295.
* Acrylamide <=> Acrylonitrile. Acrylamide <=> Acrylonitrile + H2O (R05379, EC 4.2.1.84). Catalysed by nitrile hydratase subunit alpha: nthA (QWW67_21815); nitrile hydratase subunit beta: nthB (QWW67_21820).
* 3-Oxoadipate <=> 2-Maleylacetate. 3-Oxoadipate + NAD+ <=> 2-Maleylacetate + NADH + H+ (R02988, EC 1.3.1.32). Catalysed by maleylacetate reductase: QWW67_24705.
* 3-Oxoadipate <=> 2-Maleylacetate. 3-Oxoadipate + NADP+ <=> 2-Maleylacetate + NADPH + H+ (R02989, EC 1.3.1.32). Catalysed by maleylacetate reductase: QWW67_24705.
* O-Phospho-L-serine <=> L-Serine. O-Phospho-L-serine + H2O <=> L-Serine + Orthophosphate (R00582, EC 3.1.3.3). Catalysed by phosphoserine phosphatase: serB (QWW67_06305).
* Ethanol <=> Acetaldehyde. Ethanol + NAD+ <=> Acetaldehyde + NADH + H+ (R00754, EC 1.1.1.1). Catalysed by acetaldehyde dehydrogenase / alcohol dehydrogenase: adhE; alcohol dehydrogenase, propanol-preferring: QWW67_23295.
* D-Fructose 1-phosphate <=> Glycerone phosphate. D-Fructose 1-phosphate <=> Glycerone phosphate + D-Glyceraldehyde (R02568, EC 4.1.2.13). Catalysed by fructose-bisphosphate aldolase, class II: fbaA.
* D-Glucono-1,5-lactone <=> D-Gluconic acid. D-Glucono-1,5-lactone + H2O <=> D-Gluconic acid (R01519, EC 3.1.1.17). Catalysed by gluconolactonase: QWW67_17830.
* D-Glucose 1-phosphate <=> alpha-D-Glucose 6-phosphate (R00959, EC 5.4.2.2). Catalysed by phosphoglucomutase: pgm (QWW67_06520).
* Butanal <=> Butanoyl-CoA. Butanal + CoA + NAD+ <=> Butanoyl-CoA + NADH + H+ (R01172, EC 1.2.1.10). Catalysed by acetaldehyde dehydrogenase / alcohol dehydrogenase: adhE; acetaldehyde dehydrogenase: QWW67_12155.
* 2-Deoxy-5-keto-D-gluconic acid <=> 2-Deoxy-5-keto-D-gluconic acid 6-phosphate. 2-Deoxy-5-keto-D-gluconic acid + ATP <=> 2-Deoxy-5-keto-D-gluconic acid 6-phosphate + ADP (R05661, EC 2.7.1.92). Catalysed by 5-dehydro-2-deoxygluconokinase: iolC (QWW67_21765).
* Pyridoxamine <=> Pyridoxal. Pyridoxamine + H2O + Oxygen <=> Pyridoxal + Ammonia + Hydrogen peroxide (R01710, EC 1.4.3.5). Catalysed by pyridoxamine 5'-phosphate oxidase: pdxH (QWW67_23740).
* Pyridoxine <=> Pyridoxal. Pyridoxine + Oxygen <=> Pyridoxal + Hydrogen peroxide (R01711, EC 1.4.3.5). Catalysed by pyridoxamine 5'-phosphate oxidase: pdxH.
* L-Homoserine <=> O-Phospho-L-homoserine. ATP + L-Homoserine <=> ADP + O-Phospho-L-homoserine (R01771, EC 2.7.1.39). Catalysed by homoserine kinase: thrB (QWW67_28045).
* O-Phospho-L-homoserine <=> L-Threonine. O-Phospho-L-homoserine + H2O <=> L-Threonine + Orthophosphate (R01466, EC 4.2.3.1). Catalysed by threonine synthase: thrC (QWW67_28040).
* L-Homoserine <=> O-Succinyl-L-homoserine. Succinyl-CoA + L-Homoserine <=> CoA + O-Succinyl-L-homoserine (R01777, EC 2.3.1.46). Catalysed by homoserine O-acetyltransferase/O-succinyltransferase: QWW67_07465.
* 3-[(3aS,4S,7aS)-7a-Methyl-1,5-dioxo-octahydro-1H-inden-4-yl]propanoate <=> 3-[(3aS,4S,7aS)-7a-Methyl-1,5-dioxo-octahydro-1H-inden-4-yl]propanoyl-CoA. ATP + 3-[(3aS,4S,7aS)-7a-Methyl-1,5-dioxo-octahydro-1H-inden-4-yl]propanoate + CoA <=> AMP + Diphosphate + 3-[(3aS,4S,7aS)-7a-Methyl-1,5-dioxo-octahydro-1H-inden-4-yl]propanoyl-CoA (R10769, EC 6.2.1.41). Catalysed by HIP---CoA ligase: QWW67_21365.
* 3-[(3aS,4S,7aS)-7a-Methyl-1,5-dioxo-octahydro-1H-inden-4-yl]propanoyl-CoA <=> 3-[(3aS,4S,5R,7aS)-5-Hydroxy-7a-methyl-1-oxooctahydro-1H-inden-4-yl]propanoyl-CoA (R13475, EC 1.1.-.-). Catalysed by hydroxylacyl dehydrogenase: QWW67_21375.
* epsilon-Caprolactone <=> 6-Hydroxyhexanoic acid. epsilon-Caprolactone + H2O <=> 6-Hydroxyhexanoic acid (R03751, EC 3.1.1.17). Catalysed by gluconolactonase: QWW67_17830.
* N-Succinyl-LL-2,6-diaminoheptanedioate <=> LL-2,6-Diaminoheptanedioate. N-Succinyl-LL-2,6-diaminoheptanedioate + H2O <=> Succinate + LL-2,6-Diaminoheptanedioate (R02734, EC 3.5.1.18). Catalysed by succinyl-diaminopimelate desuccinylase: dapE (QWW67_26275).
* LL-2,6-Diaminoheptanedioate <=> meso-2,6-Diaminoheptanedioate (R02735, EC 5.1.1.7). Catalysed by diaminopimelate epimerase: dapF (QWW67_01725).
* meso-2,6-Diaminoheptanedioate <=> L-Lysine. meso-2,6-Diaminoheptanedioate <=> L-Lysine + CO2 (R00451, EC 4.1.1.20). Catalysed by diaminopimelate decarboxylase: lysA (QWW67_28030).
* 2-Carboxy-2,5-dihydro-5-oxofuran-2-acetate <=> 2-Oxo-2,3-dihydrofuran-5-acetate. 2-Carboxy-2,5-dihydro-5-oxofuran-2-acetate <=> 2-Oxo-2,3-dihydrofuran-5-acetate + CO2 (R03470, EC 4.1.1.44). Catalysed by 3-oxoadipate enol-lactonase / 4-carboxymuconolactone decarboxylase: pcaD.
* 7-Methyl-3-oxo-6-octenoyl-CoA <=> 5-Methylhex-4-enoyl-CoA + Acetyl-CoA. 7-Methyl-3-oxo-6-octenoyl-CoA + CoA <=> 5-Methylhex-4-enoyl-CoA + Acetyl-CoA (R08091, EC 2.3.1.16). Catalysed by acetyl-CoA acyltransferase: QWW67_21385.
* (2E)-5-Methylhexa-2,4-dienoyl-CoA <=> 3-Hydroxy-5-methylhex-4-enoyl-CoA. (2E)-5-Methylhexa-2,4-dienoyl-CoA + H2O <=> 3-Hydroxy-5-methylhex-4-enoyl-CoA (R08093, EC 4.2.1.17). Catalysed by enoyl-CoA hydratase: QWW67_06280; 3-hydroxyacyl-CoA dehydrogenase / enoyl-CoA hydratase / 3-hydroxybutyryl-CoA epimerase: QWW67_19590.
* 3-Hydroxy-5-methylhex-4-enoyl-CoA <=> 5-Methyl-3-oxo-4-hexenoyl-CoA. 3-Hydroxy-5-methylhex-4-enoyl-CoA + NAD+ <=> 5-Methyl-3-oxo-4-hexenoyl-CoA + NADH + H+ (R08094, EC 1.1.1.35). Catalysed by 3-hydroxyacyl-CoA dehydrogenase / enoyl-CoA hydratase / 3-hydroxybutyryl-CoA epimerase: QWW67_19590.
* 5-Methyl-3-oxo-4-hexenoyl-CoA <=> 3-Methylcrotonyl-CoA. 5-Methyl-3-oxo-4-hexenoyl-CoA + CoA <=> 3-Methylcrotonyl-CoA + Acetyl-CoA (R08095, EC 2.3.1.16). Catalysed by acetyl-CoA acyltransferase: QWW67_21385.
* 2-Chloromaleylacetate <=> 2-Maleylacetate. 2-Chloromaleylacetate + NADH <=> 2-Maleylacetate + NAD+ + Cl- (R05355, EC 1.3.1.32). Catalysed by maleylacetate reductase: QWW67_24705.
* O-Phospho-L-serine <=> 3-Phosphonooxypyruvate. O-Phospho-L-serine + 2-Oxoglutarate <=> 3-Phosphonooxypyruvate + L-Glutamate (R04173, EC 2.6.1.52). Catalysed by phosphoserine aminotransferase: serC (QWW67_23730).
* 2,3,4,5-Tetrahydrodipicolinate <=> (2S,4S)-4-Hydroxy-2,3,4,5-tetrahydrodipicolinate. 2,3,4,5-Tetrahydrodipicolinate + NAD+ + H2O <=> (2S,4S)-4-Hydroxy-2,3,4,5-tetrahydrodipicolinate + NADH + H+ (R04198, EC 1.17.1.8). Catalysed by 4-hydroxy-tetrahydrodipicolinate reductase: dapB (QWW67_01505).
* 2,3,4,5-Tetrahydrodipicolinate <=> (2S,4S)-4-Hydroxy-2,3,4,5-tetrahydrodipicolinate. 2,3,4,5-Tetrahydrodipicolinate + NADP+ + H2O <=> (2S,4S)-4-Hydroxy-2,3,4,5-tetrahydrodipicolinate + NADPH + H+ (R04199, EC 1.17.1.8). Catalysed by 4-hydroxy-tetrahydrodipicolinate reductase: dapB.
* Protoanemonin <=> cis-Acetylacrylate. Protoanemonin + H2O <=> cis-Acetylacrylate (R05510, EC 3.1.1.45). Catalysed by carboxymethylenebutenolidase: QWW67_12615.
* 2-Bromomaleylacetate <=> 2-Maleylacetate. 2-Bromomaleylacetate + NADH + H+ <=> 2-Maleylacetate + NAD+ + Bromide (R07781, EC 1.3.1.32). Catalysed by maleylacetate reductase: QWW67_24705.
* 2,3,4,5-Tetrahydrodipicolinate <=> N-Succinyl-2-L-amino-6-oxoheptanedioate. Succinyl-CoA + 2,3,4,5-Tetrahydrodipicolinate + H2O <=> CoA + N-Succinyl-2-L-amino-6-oxoheptanedioate (R04365, EC 2.3.1.117). Catalysed by 2,3,4,5-tetrahydropyridine-2,6-dicarboxylate N-succinyltransferase: dapD (QWW67_26270).
* N-Succinyl-LL-2,6-diaminoheptanedioate <=> N-Succinyl-2-L-amino-6-oxoheptanedioate. N-Succinyl-LL-2,6-diaminoheptanedioate + 2-Oxoglutarate <=> N-Succinyl-2-L-amino-6-oxoheptanedioate + L-Glutamate (R04475, EC 2.6.1.17). Catalysed by acetylornithine/N-succinyldiaminopimelate aminotransferase: QWW67_04000; N-succinyldiaminopimelate aminotransferase: QWW67_23545.
* cis-4-Carboxymethylenebut-2-en-4-olide <=> 2-Maleylacetate. cis-4-Carboxymethylenebut-2-en-4-olide + H2O <=> 2-Maleylacetate (R03893, EC 3.1.1.45). Catalysed by carboxymethylenebutenolidase: QWW67_12615.
* Chloroacetaldehyde <=> Chloroacetic acid. Chloroacetaldehyde + NAD+ + H2O <=> Chloroacetic acid + NADH + H+ (R05286, EC 1.2.1.3). Catalysed by aldehyde dehydrogenase (NAD+): QWW67_15050.
* trans-3-Chloro-2-propene-1-ol <=> trans-3-Chloroallyl aldehyde. trans-3-Chloro-2-propene-1-ol + NAD+ <=> trans-3-Chloroallyl aldehyde + NADH + H+ (R05233, EC 1.1.1.1). Catalysed by acetaldehyde dehydrogenase / alcohol dehydrogenase: adhE; alcohol dehydrogenase, propanol-preferring: QWW67_23295.
* trans-3-Chloroallyl aldehyde <=> trans-3-Chloroacrylic acid. trans-3-Chloroallyl aldehyde + H2O <=> trans-3-Chloroacrylic acid + 2 H+ (R05237, EC 1.2.1.3). Catalysed by aldehyde dehydrogenase (NAD+): QWW67_15050.
* cis-3-Chloro-2-propene-1-ol <=> cis-3-Chloroallyl aldehyde. cis-3-Chloro-2-propene-1-ol + NAD+ <=> cis-3-Chloroallyl aldehyde + NADH + H+ (R05234, EC 1.1.1.1). Catalysed by acetaldehyde dehydrogenase / alcohol dehydrogenase: adhE; alcohol dehydrogenase, propanol-preferring: QWW67_23295.
* cis-3-Chloroallyl aldehyde <=> cis-3-Chloroacrylic acid. cis-3-Chloroallyl aldehyde + H2O <=> cis-3-Chloroacrylic acid + 2 H+ (R05238, EC 1.2.1.3). Catalysed by aldehyde dehydrogenase (NAD+): QWW67_15050.
* Benzoylacetyl-CoA <=> Benzoyl-CoA. Benzoylacetyl-CoA + CoA <=> Benzoyl-CoA + Acetyl-CoA (R05506, EC 2.3.1.16). Catalysed by acetyl-CoA acyltransferase: QWW67_21385.
* Phenylpropanoate <=> cis-3-(Carboxy-ethyl)-3,5-cyclo-hexadiene-1,2-diol. Phenylpropanoate + Oxygen + NADH + H+ <=> cis-3-(Carboxy-ethyl)-3,5-cyclo-hexadiene-1,2-diol + NAD+ (R06782, EC 1.14.12.19). Catalysed by 3-phenylpropionate/trans-cinnamate dioxygenase ferredoxin reductase component: QWW67_12545, QWW67_15055, QWW67_19535.
* 4-Chlorocatechol <=> 3-Chloro-cis,cis-muconate. 4-Chlorocatechol + Oxygen <=> 3-Chloro-cis,cis-muconate (R04258, EC 1.13.11.1). Catalysed by catechol 1,2-dioxygenase: catA.
* cis-2-Chloro-4-carboxymethylenebut-2-en-1,4-olide <=> 2-Chloromaleylacetate. cis-2-Chloro-4-carboxymethylenebut-2-en-1,4-olide + H2O <=> 2-Chloromaleylacetate (R05511, EC 3.1.1.45). Catalysed by carboxymethylenebutenolidase: QWW67_12615.
* trans-4-Carboxymethylenebut-2-en-4-olide <=> 2-Maleylacetate. trans-4-Carboxymethylenebut-2-en-4-olide + H2O <=> 2-Maleylacetate (R06838, EC 3.1.1.45). Catalysed by carboxymethylenebutenolidase: QWW67_12615.
* Urea-1-carboxylate <=> CO2. Urea-1-carboxylate + H2O <=> 2 CO2 + 2 Ammonia (R00005, EC 3.5.1.54). Catalysed by allophanate hydrolase: atzF (QWW67_09605).
* Limonene-1,2-epoxide <=> Limonene-1,2-diol. Limonene-1,2-epoxide + H2O <=> Limonene-1,2-diol (R05784, EC 3.3.2.8). Catalysed by limonene-1,2-epoxide hydrolase: QWW67_28000.
* 2,5-Dichloro-carboxymethylenebut-2-en-4-olide <=> 2,5-Dichloro-4-oxohex-2-enedioate. 2,5-Dichloro-carboxymethylenebut-2-en-4-olide + H2O <=> 2,5-Dichloro-4-oxohex-2-enedioate (R06835, EC 3.1.1.45). Catalysed by carboxymethylenebutenolidase: QWW67_12615.
* 2,5-Dichloro-4-oxohex-2-enedioate <=> 2-Chloro-3-oxoadipate. 2,5-Dichloro-4-oxohex-2-enedioate + 2 NADH + 2 H+ <=> 2-Chloro-3-oxoadipate + Hydrochloric acid + 2 NAD+ (R06848, EC 1.3.1.32). Catalysed by maleylacetate reductase: QWW67_24705.
* 1-Hydroxymethylnaphthalene <=> 1-Naphthaldehyde. 1-Hydroxymethylnaphthalene + NAD+ <=> 1-Naphthaldehyde + NADH + H+ (R06917, EC 1.1.1.1). Catalysed by acetaldehyde dehydrogenase / alcohol dehydrogenase: adhE; alcohol dehydrogenase, propanol-preferring: QWW67_23295.
* (2-Naphthyl)methanol <=> 2-Naphthaldehyde. (2-Naphthyl)methanol + NAD+ <=> 2-Naphthaldehyde + NADH + H+ (R06927, EC 1.1.1.1). Catalysed by acetaldehyde dehydrogenase / alcohol dehydrogenase: adhE; alcohol dehydrogenase, propanol-preferring: QWW67_23295.
* Phenylacetonitrile <=> 2-Phenylacetamide. Phenylacetonitrile + H2O <=> 2-Phenylacetamide (R07854, EC 4.2.1.84). Catalysed by nitrile hydratase subunit alpha: nthA; nitrile hydratase subunit beta: nthB.
* 2-Phenylacetamide <=> Phenylacetic acid. 2-Phenylacetamide + H2O <=> Phenylacetic acid + Ammonia (R02540, EC 3.5.1.4). Catalysed by amidase: QWW67_28295.
* Bromoxynil <=> 3,5-Dibromo-4-hydroxybenzamide. Bromoxynil + H2O <=> 3,5-Dibromo-4-hydroxybenzamide (R07780, EC 4.2.1.84). Catalysed by nitrile hydratase subunit alpha: nthA; nitrile hydratase subunit beta: nthB.
* Benzonitrile <=> Benzamide. Benzonitrile + H2O <=> Benzamide (R05596, EC 4.2.1.84). Catalysed by nitrile hydratase subunit alpha: nthA; nitrile hydratase subunit beta: nthB.
* Benzamide <=> Benzoate. Benzamide + H2O <=> Benzoate + Ammonia (R05590, EC 3.5.1.4). Catalysed by amidase: QWW67_28295.
* 2-Fluorobenzoate <=> 2-Fluorocyclohexadiene-cis,cis-1,2-diol-1-carboxylate. 2-Fluorobenzoate + NADH + H+ + Oxygen <=> 2-Fluorocyclohexadiene-cis,cis-1,2-diol-1-carboxylate + NAD+ (R08100, EC 1.14.12.10). Catalysed by benzoate/toluate 1,2-dioxygenase subunit alpha: benA; benzoate/toluate 1,2-dioxygenase subunit beta: benB; benzoate/toluate 1,2-dioxygenase reductase component: benC.
* 2-Fluorobenzoate <=> 6-Fluorocyclohexadiene-cis,cis-1,2-diol-1-carboxylate. 2-Fluorobenzoate + NADH + H+ + Oxygen <=> 6-Fluorocyclohexadiene-cis,cis-1,2-diol-1-carboxylate + NAD+ (R08101, EC 1.14.12.10). Catalysed by benzoate/toluate 1,2-dioxygenase subunit alpha: benA; benzoate/toluate 1,2-dioxygenase subunit beta: benB; benzoate/toluate 1,2-dioxygenase reductase component: benC.
* 3-Fluorocatechol <=> 2-Fluoro-cis,cis-muconate. 3-Fluorocatechol + Oxygen <=> 2-Fluoro-cis,cis-muconate (R08114, EC 1.13.11.1). Catalysed by catechol 1,2-dioxygenase: catA.
* 5-Fluoromuconolactone <=> 2-Maleylacetate. 5-Fluoromuconolactone + H2O <=> 2-Maleylacetate + Hydrofluoric acid (R08120, EC 3.1.1.45). Catalysed by carboxymethylenebutenolidase: QWW67_12615.
* 4-Fluorocatechol <=> 3-Fluoro-cis,cis-muconate. 4-Fluorocatechol + Oxygen <=> 3-Fluoro-cis,cis-muconate (R08115, EC 1.13.11.1). Catalysed by catechol 1,2-dioxygenase: catA.
* 4-Fluoromuconolactone <=> 2-Maleylacetate. 4-Fluoromuconolactone + H2O <=> 2-Maleylacetate + Hydrofluoric acid (R08121, EC 3.1.1.45). Catalysed by carboxymethylenebutenolidase: QWW67_12615.
* 3-Fluorobenzoate <=> 3-Fluorocyclohexadiene-cis,cis-1,2-diol-1-carboxylate. 3-Fluorobenzoate + NADH + Oxygen + H+ <=> 3-Fluorocyclohexadiene-cis,cis-1,2-diol-1-carboxylate + NAD+ (R08108, EC 1.14.12.10). Catalysed by benzoate/toluate 1,2-dioxygenase subunit alpha: benA; benzoate/toluate 1,2-dioxygenase subunit beta: benB; benzoate/toluate 1,2-dioxygenase reductase component: benC.
* 3-Fluorocyclohexadiene-cis,cis-1,2-diol-1-carboxylate <=> 3-Fluorocatechol. 3-Fluorocyclohexadiene-cis,cis-1,2-diol-1-carboxylate + NAD+ <=> 3-Fluorocatechol + NADH + CO2 + H+ (R08111, EC 1.3.1.25). Catalysed by dihydroxycyclohexadiene carboxylate dehydrogenase: QWW67_14930.
* 3-Fluorobenzoate <=> 5-Fluorocyclohexadiene-cis,cis-1,2-diol-1-carboxylate. 3-Fluorobenzoate + NADH + H+ + Oxygen <=> 5-Fluorocyclohexadiene-cis,cis-1,2-diol-1-carboxylate + NAD+ (R08109, EC 1.14.12.10). Catalysed by benzoate/toluate 1,2-dioxygenase subunit alpha: benA; benzoate/toluate 1,2-dioxygenase subunit beta: benB; benzoate/toluate 1,2-dioxygenase reductase component: benC.
* 5-Fluorocyclohexadiene-cis,cis-1,2-diol-1-carboxylate <=> 4-Fluorocatechol. 5-Fluorocyclohexadiene-cis,cis-1,2-diol-1-carboxylate + NAD+ <=> 4-Fluorocatechol + NADH + CO2 + H+ (R08112, EC 1.3.1.25). Catalysed by dihydroxycyclohexadiene carboxylate dehydrogenase: QWW67_14930.
* 4-Fluorobenzoate <=> 4-Fluorocyclohexadiene-cis,cis-1,2-diol-1-carboxylate. 4-Fluorobenzoate + NADH + H+ + Oxygen <=> 4-Fluorocyclohexadiene-cis,cis-1,2-diol-1-carboxylate + NAD+ (R08110, EC 1.14.12.10). Catalysed by benzoate/toluate 1,2-dioxygenase subunit alpha: benA; benzoate/toluate 1,2-dioxygenase subunit beta: benB; benzoate/toluate 1,2-dioxygenase reductase component: benC.
* 4-Fluorocyclohexadiene-cis,cis-1,2-diol-1-carboxylate <=> 4-Fluorocatechol. 4-Fluorocyclohexadiene-cis,cis-1,2-diol-1-carboxylate + NAD+ <=> 4-Fluorocatechol + NADH + CO2 + H+ (R08113, EC 1.3.1.25). Catalysed by dihydroxycyclohexadiene carboxylate dehydrogenase: QWW67_14930.
* Tetrachlorocatechol <=> Tetrachloro-cis,cis-muconate. Tetrachlorocatechol + Oxygen <=> Tetrachloro-cis,cis-muconate (R09134, EC 1.13.11.1). Catalysed by catechol 1,2-dioxygenase: catA.
* 2,3,5-Trichlorodienelactone <=> 2,3,5-Trichloromaleylacetate. 2,3,5-Trichlorodienelactone + H2O <=> 2,3,5-Trichloromaleylacetate (R09136, EC 3.1.1.45). Catalysed by carboxymethylenebutenolidase: QWW67_12615.
* 2,3,5-Trichloromaleylacetate <=> 2,4-Dichloro-3-oxoadipate. 2,3,5-Trichloromaleylacetate + 2 NADH + 2 H+ <=> 2,4-Dichloro-3-oxoadipate + 2 NAD+ + Hydrochloric acid (R09137, EC 1.3.1.32). Catalysed by maleylacetate reductase: QWW67_24705.
* 2,3,5-Trichloromaleylacetate <=> 2,4-Dichloro-3-oxoadipate. 2,3,5-Trichloromaleylacetate + 2 NADPH + 2 H+ <=> 2,4-Dichloro-3-oxoadipate + 2 NADP+ + Hydrochloric acid (R09138, EC 1.3.1.32). Catalysed by maleylacetate reductase: QWW67_24705.
* 3-Chloro-2-methyldienelactone <=> 3-Chloro-2-methylmaleylacetate. 3-Chloro-2-methyldienelactone + H2O <=> 3-Chloro-2-methylmaleylacetate (R09220, EC 3.1.1.45). Catalysed by carboxymethylenebutenolidase: QWW67_12615.
* 2-Chloro-5-methyl-cis-dienelactone <=> 2-Chloro-5-methylmaleylacetate. 2-Chloro-5-methyl-cis-dienelactone + H2O <=> 2-Chloro-5-methylmaleylacetate (R09222, EC 3.1.1.45). Catalysed by carboxymethylenebutenolidase: QWW67_12615.
* 2-Chloro-5-methylmaleylacetate <=> 5-Methylmaleylacetate. 2-Chloro-5-methylmaleylacetate + NADH + H+ <=> 5-Methylmaleylacetate + NAD+ + Hydrochloric acid (R09223, EC 1.3.1.32). Catalysed by maleylacetate reductase: QWW67_24705.
* 5-Methylmaleylacetate <=> 2-Methyl-3-oxoadipate. 5-Methylmaleylacetate + NADH + H+ <=> 2-Methyl-3-oxoadipate + NAD+ (R09224, EC 1.3.1.32). Catalysed by maleylacetate reductase: QWW67_24705.
* (4S)-Limonene-1,2-epoxide <=> (1R,2R,4S)-Limonene-1,2-diol. (4S)-Limonene-1,2-epoxide + H2O <=> (1R,2R,4S)-Limonene-1,2-diol (R09387, EC 3.3.2.8). Catalysed by limonene-1,2-epoxide hydrolase: QWW67_28000.
* 3,24-Dioxocholest-4-en-26-oyl-CoA <=> 3-Oxochol-4-en-24-oyl-CoA. 3,24-Dioxocholest-4-en-26-oyl-CoA + CoA <=> 3-Oxochol-4-en-24-oyl-CoA + Propanoyl-CoA (R13467, EC 2.3.1.16). Catalysed by acetyl-CoA acyltransferase: QWW67_21385.
* 3,22-Dioxochol-4-en-24-oyl-CoA <=> 3-Oxopregnene-20-carboxyl-CoA. 3,22-Dioxochol-4-en-24-oyl-CoA + CoA <=> 3-Oxopregnene-20-carboxyl-CoA + Acetyl-CoA (R13471, EC 2.3.1.16). Catalysed by acetyl-CoA acyltransferase: QWW67_21385.
* 3-Oxo-4,17-pregnadiene-20-carboxyl-CoA <=> 17-Hydroxy-3-oxo-4-pregnene-20-carboxyl-CoA. 3-Oxo-4,17-pregnadiene-20-carboxyl-CoA + H2O <=> 17-Hydroxy-3-oxo-4-pregnene-20-carboxyl-CoA (R13473, EC 4.2.1.-). Catalysed by 3-oxo-4,17-pregnadiene-20-carboxyl-CoA hydratase beta subunit: QWW67_12025.
* 3-[(3aS,4S,5R,7aS)-5-Hydroxy-7a-methyl-1-oxooctahydro-1H-inden-4-yl]-3-oxopropanoyl-CoA <=> (3aS,4S,5R,7aS)-5-Hydroxy-7a-methyl-1-oxooctahydro-1H-indene-4-carboxyl-CoA + Acetyl-CoA. 3-[(3aS,4S,5R,7aS)-5-Hydroxy-7a-methyl-1-oxooctahydro-1H-inden-4-yl]-3-oxopropanoyl-CoA + CoA <=> (3aS,4S,5R,7aS)-5-Hydroxy-7a-methyl-1-oxooctahydro-1H-indene-4-carboxyl-CoA + Acetyl-CoA (R13479, EC 2.3.1.16). Catalysed by acetyl-CoA acyltransferase: QWW67_21385.
* (3aS,4S,5R,7aS)-5-Hydroxy-7a-methyl-1-oxooctahydro-1H-indene-4-carboxyl-CoA <=> (7aS)-7a-Methyl-1,5-dioxo-2,3,5,6,7,7a-hexahydro-1H-indene-4-carboxyl-CoA (R13480). Catalysed by hydroxylacyl dehydrogenase: QWW67_21375.
* 9-Carboxy-6-methyl-3,7-dioxononanoyl-CoA <=> 7-Carboxy-4-methyl-5-oxoheptanoyl-CoA. 9-Carboxy-6-methyl-3,7-dioxononanoyl-CoA + CoA <=> 7-Carboxy-4-methyl-5-oxoheptanoyl-CoA + Acetyl-CoA (R13483, EC 2.3.1.16). Catalysed by acetyl-CoA acyltransferase: QWW67_21385.
* Carboxyguanidine <=> Urea-1-carboxylate. Carboxyguanidine + H2O <=> Urea-1-carboxylate + Ammonia (R13628, EC 3.5.1.140). Catalysed by carboxyguanidine deiminase: QWW67_02390.

## Other genes on the map
* sfnG (QWW67_16485): dimethylsulfone monooxygenase [K17228; EC 1.14.14.35]

This pathway is Microbial metabolism in diverse environments - Rhodococcus sp. M8-50.
KEGG pathway rhos01120

## Modules complete in this genome
* Ectoine biosynthesis, aspartate => ectoine (M00033)
* Pentose phosphate pathway, oxidative phase, glucose-6P => ribulose-5P (M00006)
* Pentose phosphate pathway, non-oxidative phase, fructose-6P => ribose-5P (M00007)
* Entner-Doudoroff pathway, glucose-6P => glyceraldehyde-3P + pyruvate (M00008)
* Assimilatory sulfate reduction, sulfate => H2S (M00176)
* Dissimilatory nitrate reduction, nitrate => ammonia (M00530)
* Benzoate degradation, benzoate => catechol / methylbenzoate => methylcatechol (M00551)
* Catechol ortho-cleavage, catechol => 3-oxoadipate (M00568)
* Phosphate acetyltransferase-acetate kinase pathway, acetyl-CoA => acetate (M00579)
